Glycolysis / Gluconeogenesis in Mycobacterium vanbaalenii PYR 1
Subsystem of EMBL GEMs Mycobacterium vanbaalenii PYR 1, a genome-scale metabolic model of Mycobacterium vanbaalenii PYR 1. It holds 26 reactions and 39 genes.
The model file names no subsystems; reactions are grouped by the subsystem or pathway that their identifiers have in BiGG, VMH, KEGG or MetaCyc, so a group may be only a fragment of its pathway.

1. Alcohol dehydrogenase (ethanol, NADP), EC 1.1.1.1, 1.1.1.184, 1.1.1.2
   Ethanol + NADP+ ⇌ Acetaldehyde + H+ + NADPH  (cytosol)
   Genes: WP_011777944.1 or WP_011780280.1 or WP_011781896.1

2. Enolase, EC 4.2.1.11
   D-Glycerate 2-phosphate ⇌ H2O + Phosphoenolpyruvate  (cytosol)
   Genes: WP_011781918.1

3. Pyruvate kinase, EC 2.7.1.40
   ADP + H+ + Phosphoenolpyruvate → ATP + Pyruvate  (cytosol)
   Genes: WP_011777908.1 or WP_011780039.1

4. L-lactate dehydrogenase, EC 1.1.1.27
   L-Lactate + NAD+ ⇌ H+ + NADH + Pyruvate  (cytosol)
   Genes: WP_011778563.1 or WP_049778011.1

5. Pyruvate dehydrogenase, EC 2.3.1.12
   CoA + NAD+ + Pyruvate → Acetyl-CoA + CO2 + NADH  (cytosol)
   Genes: WP_011778068.1 and WP_011780776.1 and WP_036372197.1

6. Pyruvate-ferredoxin oxidoreductase, EC 1.2.7.1, 1.2.7.11
   CoA + Pyruvate + 2 Oxidized ferredoxin → Acetyl-CoA + CO2 + H+ + 2 Reduced ferredoxin  (cytosol)
   Genes: WP_041308024.1

7. Phosphoenolpyruvate synthase, EC 2.7.9.2
   ATP + H2O + Pyruvate → AMP + 2 H+ + Phosphoenolpyruvate + Phosphate  (cytosol)
   Genes: WP_011779849.1 or WP_011781261.1

8. Glycine-cleavage complex, EC 1.8.1.4
   NAD+ + Dihydrolipolprotein → H+ + NADH + Lipoylprotein  (cytosol)

9. PEPCK re, EC 4.1.1.32
   GTP + Oxaloacetate → CO2 + GDP + Phosphoenolpyruvate  (cytosol)
   Genes: WP_011777525.1

10. Phosphoglycerate mutase, EC 5.4.2.12
   D-Glycerate 2-phosphate ⇌ 3-Phospho-D-glycerate  (cytosol)
   Genes: WP_011777649.1 or WP_011778103.1 or WP_011778138.1 or WP_011780681.1 or WP_011782403.1

11. Phosphoglycerate kinase, EC 2.7.2.3
   3-Phospho-D-glycerate + ATP ⇌ 3-Phospho-D-glyceroyl phosphate + ADP  (cytosol)
   Genes: WP_011779919.1

12. Glyceraldehyde-3-phosphate dehydrogenase, EC 1.2.1.59
   Glyceraldehyde 3-phosphate + NAD+ + Phosphate ⇌ 3-Phospho-D-glyceroyl phosphate + H+ + NADH  (cytosol)
   Genes: WP_036376319.1

13. Fructose 6-phosphate aldolase, EC 4.1.2
   D-Fructose 6-phosphate ⇌ Dihydroxyacetone + Glyceraldehyde 3-phosphate  (cytosol)

14. Fructose-bisphosphate aldolase, EC 4.1.2.13
   D-Fructose 1,6-bisphosphate ⇌ Dihydroxyacetone phosphate + Glyceraldehyde 3-phosphate  (cytosol)
   Genes: WP_011777945.1 or WP_036375016.1

15. Triose-phosphate isomerase, EC 5.3.1.1
   Dihydroxyacetone phosphate ⇌ Glyceraldehyde 3-phosphate  (cytosol)
   Genes: WP_011779920.1

16. Fructose-bisphosphatase, EC 3.1.3.11
   D-Fructose 1,6-bisphosphate + H2O → D-Fructose 6-phosphate + Phosphate  (cytosol)
   Genes: WP_011779146.1 or WP_011781800.1

17. Phosphofructokinase, EC 2.7.1.11
   ATP + D-Fructose 6-phosphate → ADP + D-Fructose 1,6-bisphosphate + H+  (cytosol)
   Genes: WP_011779345.1 and WP_011781260.1

18. Glucose-6-phosphate isomerase, EC 5.3.1.9
   D-Glucose 6-phosphate ⇌ D-Fructose 6-phosphate  (cytosol)
   Genes: WP_011782023.1

19. Glucose-6-phosphate phosphatase, EC 3.1.3.9
   D-Glucose 6-phosphate + H2O → D-Glucose + Phosphate  (cytosol)
   Genes: WP_011778686.1

20. Hexokinase (D-glucose:ATP), EC 2.7.1.2
   ATP + D-Glucose → ADP + D-Glucose 6-phosphate + H+  (cytosol)
   Genes: WP_011778519.1 or WP_011782033.1

21. 1,4-alpha-glucan branching enzyme (glycogen -> bglycogen), EC 2.4.1.18
   Glycogen → Branching glycogen  (cytosol)
   Genes: WP_011781457.1

22. Glycogen phosphorylase, EC 2.4.1.1
   Branching glycogen + Phosphate → D-Glucose 1-phosphate  (cytosol)
   Genes: WP_083767332.1

23. Glucose-1-phosphate adenylyltransferase, EC 2.7.7.27
   ATP + D-Glucose 1-phosphate + H+ → ADPglucose + Diphosphate  (cytosol)
   Genes: WP_011781656.1

24. Glycogen synthase (ADPGlc), EC 2.4.1.21
   ADPglucose → ADP + Glycogen + H+  (cytosol)

25. Glycogen phosphorylase
   Glycogen + Phosphate → D-Glucose 1-phosphate  (cytosol)
   Genes: WP_011781455.1 or WP_011781457.1 or WP_083767332.1

26. Glycogen debranching enzyme (bglycogen -> glycogen), EC 2.4.1.18
   Branching glycogen → Glycogen  (cytosol)
   Genes: WP_011780001.1 or WP_036376008.1

Genes: WP_011777944.1, WP_011780280.1, WP_011781896.1, WP_011781918.1, WP_011777945.1, WP_036375016.1, WP_011779146.1, WP_011781800.1, WP_011778686.1, WP_036376319.1, WP_011781457.1, WP_011781455.1, WP_083767332.1, WP_011780001.1, WP_036376008.1, WP_011781656.1, WP_011778519.1, WP_011782033.1, WP_011778563.1, WP_049778011.1, WP_011778068.1, WP_011780776.1, WP_036372197.1, WP_011777525.1, WP_011779345.1, WP_011781260.1, WP_011782023.1, WP_011779919.1, WP_011777649.1, WP_011778103.1, WP_011778138.1, WP_011780681.1, WP_011782403.1, WP_041308024.1, WP_011779849.1, WP_011781261.1, WP_011777908.1, WP_011780039.1, WP_011779920.1